Path2Models BMID000000141396: Novobiocin biosynthesis
Organism: Liberibacter asiaticus (strain psy62)
1 reaction and 1 gene.
The model assigns no subsystems; reactions are grouped by the KEGG pathway of their KEGG reaction, so a group may be only a fragment of its pathway. Arrows are two-way because the pipeline did not curate directions.

reaction | equation | compartment | EC | gene rule | PMID
MNXR32524_i: L-tyrosine:2-oxoglutarate aminotransferase | 2-oxoglutarate + L-tyrosine zwitterion ⇌ 3-(4-hydroxyphenyl)pyruvate + L-glutamate | intracellular | 2.6.1.1, 2.6.1.5, 2.6.1.57, 2.6.1.9 | CLIBASIA_02445 | -